Transport in Roseobacter litoralis Och 149
Subsystem of KBase model GCF_000154785.2, a genome-scale metabolic model of Roseobacter litoralis Och 149. It holds 46 reactions and 60 genes.
The model file names no subsystems; reactions are grouped by the subsystem or pathway that their identifiers have in BiGG, VMH, KEGG or MetaCyc, so a group may be only a fragment of its pathway.

reaction | equation | compartment | EC | gene rule | PMID
rxn05561_c0: Transport of dicarboxylates, extracellular | H+ [extracellular space] + Fumarate [extracellular space] <=> H+ [cytosol] + Fumarate [cytosol] | several | 2.A.56.-.- | RLO149_RS15385 and RLO149_RS10495 and RLO149_RS06375 and RLO149_RS06320 and RLO149_RS10570 and RLO149_RS18725 and RLO149_RS01830 and RLO149_RS07920 and RLO149_RS03830 and RLO149_RS03320 and RLO149_RS01245 and RLO149_RS04205 and RLO149_RS02185 | -
rxn05654_c0: Transport of succinate, extracellular | Succinate [extracellular space] + H+ [extracellular space] <=> Succinate [cytosol] + H+ [cytosol] | several | 2.A.56.-.- | RLO149_RS15385 and RLO149_RS06320 and RLO149_RS10495 and RLO149_RS06375 and RLO149_RS10570 and RLO149_RS18725 and RLO149_RS01830 and RLO149_RS03830 and RLO149_RS07920 and RLO149_RS03320 and RLO149_RS01245 and RLO149_RS04205 and RLO149_RS02185 | -
rxn10344_c0: Lead (Pb+2) ABC transporter | H2O [cytosol] + ATP [cytosol] + Pb [cytosol] => ADP [cytosol] + Phosphate [cytosol] + H+ [cytosol] + Pb [extracellular space] | several | - | RLO149_RS22430 and RLO149_RS22320 and RLO149_RS10630 and RLO149_RS22255 | -
rxn05582_c0: glycine transport in/out via proton symport | Glycine [extracellular space] + H+ [extracellular space] <=> Glycine [cytosol] + H+ [cytosol] | several | 2.A.3.1.- | RLO149_RS10830 | -
rxn05542_c0: oligopeptide-transporting ATPase | H2O [cytosol] + ATP [cytosol] + L-alanylglycine [extracellular space] => ADP [cytosol] + Phosphate [cytosol] + H+ [cytosol] + L-alanylglycine [cytosol] | several | 3.6.3.23, 3.A.1.5.- | (RLO149_RS06535 and RLO149_RS04515 and RLO149_RS10100) or RLO149_RS12320 or (RLO149_RS06540 and RLO149_RS10095) or (RLO149_RS15830 and RLO149_RS06555 and RLO149_RS19460 and RLO149_RS04505) or RLO149_RS10080 | -
rxn05545_c0: Dipeptide transport via ABC system (ala-thr) | H2O [cytosol] + ATP [cytosol] + ala-L-Thr-L [extracellular space] => ADP [cytosol] + Phosphate [cytosol] + H+ [cytosol] + ala-L-Thr-L [cytosol] | several | 3.A.1.5.- | (RLO149_RS06535 and RLO149_RS04515 and RLO149_RS10100) or RLO149_RS12320 or (RLO149_RS06540 and RLO149_RS10095) or (RLO149_RS15830 and RLO149_RS06555 and RLO149_RS19460 and RLO149_RS04505) or RLO149_RS10080 | -
rxn05541_c0: Dipeptide transport via ABC system (ala-glu) | H2O [cytosol] + ATP [cytosol] + ala-L-glu-L [extracellular space] => ADP [cytosol] + Phosphate [cytosol] + H+ [cytosol] + ala-L-glu-L [cytosol] | several | 3.A.1.5.- | (RLO149_RS06535 and RLO149_RS04515 and RLO149_RS10100) or RLO149_RS12320 or (RLO149_RS06540 and RLO149_RS10095) or (RLO149_RS15830 and RLO149_RS06555 and RLO149_RS19460 and RLO149_RS04505) or RLO149_RS10080 | -
rxn05647_c0: salicin transport via PEP:Pyr PTS | Phosphoenolpyruvate [cytosol] + Salicin [extracellular space] <=> Pyruvate [cytosol] + Salicin-6P [cytosol] | several | - | RLO149_RS06255 | -
rxn05539_c0: oligopeptide-transporting ATPase | H2O [cytosol] + ATP [cytosol] + Cys-Gly [extracellular space] => ADP [cytosol] + Phosphate [cytosol] + H+ [cytosol] + Cys-Gly [cytosol] | several | 3.6.3.23, 3.A.1.5.- | (RLO149_RS06535 and RLO149_RS04515 and RLO149_RS10100) or RLO149_RS12320 or (RLO149_RS06540 and RLO149_RS10095) or (RLO149_RS06555 and RLO149_RS15830 and RLO149_RS04505 and RLO149_RS19460) or RLO149_RS10080 | -
rxn05466_c0: Ammonia transport via diffusion | NH3 [extracellular space] <=> NH3 [cytosol] | several | - | RLO149_RS09060 and RLO149_RS00705 and RLO149_RS02885 | -
rxn05535_c0: oligopeptide-transporting ATPase | H2O [cytosol] + ATP [cytosol] + Gly-Met [extracellular space] => ADP [cytosol] + Phosphate [cytosol] + H+ [cytosol] + Gly-Met [cytosol] | several | 3.6.3.23, 3.A.1.5.- | (RLO149_RS06535 and RLO149_RS04515 and RLO149_RS10100) or RLO149_RS12320 or (RLO149_RS06540 and RLO149_RS10095) or (RLO149_RS15830 and RLO149_RS06555 and RLO149_RS19460 and RLO149_RS04505) or RLO149_RS10080 | -
rxn10113_c0: cytochrome oxidase bo3 (ubiquinol-8: 2.5 protons) | 0.5 O2 [cytosol] + 2.5 H+ [cytosol] + Ubiquinol-8 [cytosol] => H2O [cytosol] + 2.5 H+ [extracellular space] + Ubiquinone-8 [cytosol] | several | - | RLO149_RS14990 or (RLO149_RS10280 and RLO149_RS19600 and RLO149_RS19595 and RLO149_RS22515) | -
rxn05533_c0: oligopeptide-transporting ATPase | H2O [cytosol] + ATP [cytosol] + ala-L-asp-L [extracellular space] => ADP [cytosol] + Phosphate [cytosol] + H+ [cytosol] + ala-L-asp-L [cytosol] | several | 3.6.3.23, 3.A.1.5.- | (RLO149_RS06535 and RLO149_RS04515 and RLO149_RS10100) or RLO149_RS12320 or (RLO149_RS06540 and RLO149_RS10095) or (RLO149_RS15830 and RLO149_RS06555 and RLO149_RS19460 and RLO149_RS04505) or RLO149_RS10080 | -
rxn12850_c0: Gly-Phe ABC transporters | H2O [cytosol] + ATP [cytosol] + Gly-Phe [extracellular space] => ADP [cytosol] + Phosphate [cytosol] + H+ [cytosol] + Gly-Phe [cytosol] | several | 3.A.1.5.- | (RLO149_RS06535 and RLO149_RS04515 and RLO149_RS10100) or RLO149_RS12320 or (RLO149_RS06540 and RLO149_RS10095) or (RLO149_RS06555 and RLO149_RS15830 and RLO149_RS04505 and RLO149_RS19460) or RLO149_RS10080 | -
rxn05496_c0: L-alanine transport in via proton symport | L-Alanine [extracellular space] + H+ [extracellular space] <=> L-Alanine [cytosol] + H+ [cytosol] | several | - | RLO149_RS18915 | -
rxn12848_c0: Gly-Cys ABC transporters | H2O [cytosol] + ATP [cytosol] + Gly-Cys [extracellular space] => ADP [cytosol] + Phosphate [cytosol] + H+ [cytosol] + Gly-Cys [cytosol] | several | 3.A.1.5.- | (RLO149_RS06535 and RLO149_RS04515 and RLO149_RS10100) or RLO149_RS12320 or (RLO149_RS06540 and RLO149_RS10095) or (RLO149_RS15830 and RLO149_RS06555 and RLO149_RS19460 and RLO149_RS04505) or RLO149_RS10080 | -
rxn05547_c0: oligopeptide-transporting ATPase | H2O [cytosol] + ATP [cytosol] + Gly-Gln [extracellular space] => ADP [cytosol] + Phosphate [cytosol] + H+ [cytosol] + Gly-Gln [cytosol] | several | 3.6.3.23, 3.A.1.5.- | (RLO149_RS06535 and RLO149_RS04515 and RLO149_RS10100) or RLO149_RS12320 or (RLO149_RS06540 and RLO149_RS10095) or (RLO149_RS15830 and RLO149_RS06555 and RLO149_RS19460 and RLO149_RS04505) or RLO149_RS10080 | -
rxn05494_c0: D-alanine transport via proton symport | H+ [extracellular space] + D-Alanine [extracellular space] <=> H+ [cytosol] + D-Alanine [cytosol] | several | 2.A.3.1.- | RLO149_RS18915 | -
rxn10571_c0: Mg2+-importing ATPase | H2O [cytosol] + ATP [cytosol] + Mg [extracellular space] => ADP [cytosol] + Phosphate [cytosol] + H+ [cytosol] + Mg [cytosol] | several | 3.6.3.2, 7.2.2.m | - | -
rxn05549_c0: monosaccharide-transporting ATPase | H2O [cytosol] + ATP [cytosol] + Thyminose [extracellular space] => ADP [cytosol] + Phosphate [cytosol] + H+ [cytosol] + Thyminose [cytosol] | several | 3.6.3.17 | RLO149_RS19440 and RLO149_RS10125 and RLO149_RS19445 and RLO149_RS10120 and RLO149_RS18380 and RLO149_RS19425 and RLO149_RS18385 and RLO149_RS18390 | -
rxn05315_c0: ZN2t4 | Zn2+ [cytosol] + H+ [extracellular space] + K+ [extracellular space] <=> Zn2+ [extracellular space] + H+ [cytosol] + K+ [cytosol] | several | - | RLO149_RS22185 | -
rxn12851_c0: Gly-Try ABC transporters | H2O [cytosol] + ATP [cytosol] + Gly-Tyr [extracellular space] => ADP [cytosol] + Phosphate [cytosol] + H+ [cytosol] + Gly-Tyr [cytosol] | several | 3.A.1.5.- | (RLO149_RS06535 and RLO149_RS04515 and RLO149_RS10100) or RLO149_RS12320 or (RLO149_RS06540 and RLO149_RS10095) or (RLO149_RS06555 and RLO149_RS15830 and RLO149_RS04505 and RLO149_RS19460) or RLO149_RS10080 | -
rxn05579_c0: Glycine betaine transport via proton symport, reversible | H+ [extracellular space] + BET [extracellular space] <=> H+ [cytosol] + BET [cytosol] | several | 2.A.1.6.- | RLO149_RS10830 | -
rxn10473_c0: chlorideion transport out via diffusion | Cl- [cytosol] <=> Cl- [extracellular space] | several | - | RLO149_RS12445 | -
rxn05544_c0: oligopeptide-transporting ATPase | H2O [cytosol] + ATP [cytosol] + Ala-Leu [extracellular space] => ADP [cytosol] + Phosphate [cytosol] + H+ [cytosol] + Ala-Leu [cytosol] | several | 3.6.3.23, 3.A.1.5.- | (RLO149_RS06535 and RLO149_RS04515 and RLO149_RS10100) or RLO149_RS12320 or (RLO149_RS06540 and RLO149_RS10095) or (RLO149_RS06555 and RLO149_RS15830 and RLO149_RS04505 and RLO149_RS19460) or RLO149_RS10080 | -
rxn05517_c0: cadminum transport out via antiport | H+ [extracellular space] + K+ [extracellular space] + Cd2+ [cytosol] <=> H+ [cytosol] + K+ [cytosol] + Cd2+ [extracellular space] | several | - | RLO149_RS22185 | -
rxn05537_c0: oligopeptide-transporting ATPase | H2O [cytosol] + ATP [cytosol] + gly-asp-L [extracellular space] => ADP [cytosol] + Phosphate [cytosol] + H+ [cytosol] + gly-asp-L [cytosol] | several | 3.6.3.23 | (RLO149_RS06535 and RLO149_RS04515 and RLO149_RS10100) or RLO149_RS12320 or (RLO149_RS06540 and RLO149_RS10095) or (RLO149_RS06555 and RLO149_RS15830 and RLO149_RS04505 and RLO149_RS19460) or RLO149_RS10080 | -
rxn05538_c0: Dipeptide transport via ABC system (gly-pro-L) | H2O [cytosol] + ATP [cytosol] + gly-pro-L [extracellular space] => ADP [cytosol] + Phosphate [cytosol] + H+ [cytosol] + gly-pro-L [cytosol] | several | 3.A.1.5.- | (RLO149_RS06535 and RLO149_RS04515 and RLO149_RS10100) or RLO149_RS12320 or (RLO149_RS06540 and RLO149_RS10095) or (RLO149_RS06555 and RLO149_RS15830 and RLO149_RS04505 and RLO149_RS19460) or RLO149_RS10080 | -
rxn05651_c0: sulfate transport in via proton symport | Sulfate [extracellular space] + H+ [extracellular space] <=> Sulfate [cytosol] + H+ [cytosol] | several | 2.A.53.-.- | RLO149_RS06215 | -
rxn10043_c0: cytochrome-c oxidase (H+/e- = 2) | 0.5 O2 [cytosol] + 6 H+ [cytosol] + 2 Cytochrome c2+ [cytosol] <=> H2O [cytosol] + 4 H+ [extracellular space] + 2 Cytochrome c3+ [cytosol] | several | 1.9.3.1 | RLO149_RS06160 and RLO149_RS05120 and RLO149_RS06140 | -
rxn05644_c0: D-ribose transport out via ABC system | H2O [cytosol] + ATP [cytosol] + D-Ribose [cytosol] => ADP [cytosol] + Phosphate [cytosol] + H+ [cytosol] + D-Ribose [extracellular space] | several | 3.A.1.2.- | RLO149_RS19440 and RLO149_RS18380 and RLO149_RS10120 and RLO149_RS19445 and RLO149_RS10125 and RLO149_RS18385 and RLO149_RS19425 and RLO149_RS18390 | -
rxn12849_c0: Gly-Leu ABC transporters | H2O [cytosol] + ATP [cytosol] + Gly-Leu [extracellular space] => ADP [cytosol] + Phosphate [cytosol] + H+ [cytosol] + Gly-Leu [cytosol] | several | 3.A.1.5.- | (RLO149_RS06535 and RLO149_RS04515 and RLO149_RS10100) or RLO149_RS12320 or (RLO149_RS06540 and RLO149_RS10095) or (RLO149_RS06555 and RLO149_RS15830 and RLO149_RS04505 and RLO149_RS19460) or RLO149_RS10080 | -
rxn05223_c0: Biotin ABC transporter | H2O [cytosol] + ATP [cytosol] + BIOT [extracellular space] => ADP [cytosol] + Phosphate [cytosol] + H+ [cytosol] + BIOT [cytosol] | several | - | RLO149_RS09685 | -
rxn05149_c0: ABC-type manganese permease complex | H2O [cytosol] + ATP [cytosol] + Mn2+ [extracellular space] => ADP [cytosol] + Phosphate [cytosol] + Mn2+ [cytosol] + H+ [cytosol] | several | 3.6.3.35, 3.A.1.15.-, 7.2.2.c | RLO149_RS18120 and RLO149_RS18125 and RLO149_RS18130 and RLO149_RS18135 | -
rxn05468_c0: O2 transport via diffusion | O2 [extracellular space] <=> O2 [cytosol] | several | - | - | -
rxn09692_c0: choline transport via proton symport | H+ [extracellular space] + Choline [extracellular space] <=> H+ [cytosol] + Choline [cytosol] | several | - | RLO149_RS04575 or RLO149_RS10830 | -
rxn05534_c0: Dipeptide transport via ABC system (gly-glu) | H2O [cytosol] + ATP [cytosol] + gly-glu-L [extracellular space] => ADP [cytosol] + Phosphate [cytosol] + H+ [cytosol] + gly-glu-L [cytosol] | several | - | (RLO149_RS06535 and RLO149_RS04515 and RLO149_RS10100) or RLO149_RS12320 or (RLO149_RS06540 and RLO149_RS10095) or (RLO149_RS06555 and RLO149_RS15830 and RLO149_RS04505 and RLO149_RS19460) or RLO149_RS10080 | -
rxn05540_c0: oligopeptide-transporting ATPase | H2O [cytosol] + ATP [cytosol] + Ala-Gln [extracellular space] => ADP [cytosol] + Phosphate [cytosol] + H+ [cytosol] + Ala-Gln [cytosol] | several | 3.6.3.23, 3.A.1.5.- | (RLO149_RS06535 and RLO149_RS04515 and RLO149_RS10100) or RLO149_RS12320 or (RLO149_RS06540 and RLO149_RS10095) or (RLO149_RS06555 and RLO149_RS15830 and RLO149_RS04505 and RLO149_RS19460) or RLO149_RS10080 | -
rxn05536_c0: Dipeptide transport via ABC system (met-ala) | H2O [cytosol] + ATP [cytosol] + met-L-ala-L [extracellular space] => ADP [cytosol] + Phosphate [cytosol] + H+ [cytosol] + met-L-ala-L [cytosol] | several | 3.A.1.5.- | (RLO149_RS06535 and RLO149_RS04515 and RLO149_RS10100) or RLO149_RS12320 or (RLO149_RS06540 and RLO149_RS10095) or (RLO149_RS06555 and RLO149_RS15830 and RLO149_RS04505 and RLO149_RS19460) or RLO149_RS10080 | -
rxn05546_c0: Dipeptide transport via ABC system (gly-asn) | H2O [cytosol] + ATP [cytosol] + gly-asn-L [extracellular space] => ADP [cytosol] + Phosphate [cytosol] + H+ [cytosol] + gly-asn-L [cytosol] | several | 3.A.1.5.- | (RLO149_RS06535 and RLO149_RS04515 and RLO149_RS10100) or RLO149_RS12320 or (RLO149_RS06540 and RLO149_RS10095) or (RLO149_RS06555 and RLO149_RS15830 and RLO149_RS04505 and RLO149_RS19460) or RLO149_RS10080 | -
rxn05543_c0: oligopeptide-transporting ATPase | H2O [cytosol] + ATP [cytosol] + Ala-His [extracellular space] => ADP [cytosol] + Phosphate [cytosol] + H+ [cytosol] + Ala-His [cytosol] | several | 3.6.3.23, 3.A.1.5.- | (RLO149_RS06535 and RLO149_RS04515 and RLO149_RS10100) or RLO149_RS12320 or (RLO149_RS06540 and RLO149_RS10095) or (RLO149_RS15830 and RLO149_RS06555 and RLO149_RS19460 and RLO149_RS04505) or RLO149_RS10080 | -
rxn05467_c0: CO2 transporter via diffusion | CO2 [extracellular space] <=> CO2 [cytosol] | several | - | - | -
rxn12376_c0: transport of 4-hydroxybenzyl alcohol [extraorganism-cytosol](passive) | 4-Hydroxy-benzylalcohol [cytosol] => 4-Hydroxy-benzylalcohol [extracellular space] | several | - | - | -
rxn10474_c0: cobalt transport in/out via permease (no H+) | Co2+ [extracellular space] => Co2+ [cytosol] | several | - | - | -
rxn10481_c0: Copper transport via ABC system | H2O [cytosol] + ATP [cytosol] + Cu2+ [extracellular space] => ADP [cytosol] + Phosphate [cytosol] + Cu2+ [cytosol] + H+ [cytosol] | several | - | RLO149_RS17045 and RLO149_RS22255 and RLO149_RS10630 and RLO149_RS22320 and RLO149_RS22430 | -
rxn05528_c0: Copper-transporting ATPase | H2O [cytosol] + ATP [cytosol] + Cu2+ [cytosol] => ADP [cytosol] + Phosphate [cytosol] + Cu2+ [extracellular space] + H+ [cytosol] | several | 3.6.3.-, 3.6.3.4, 3.A.3.-.- | RLO149_RS17045 and RLO149_RS22255 and RLO149_RS10630 and RLO149_RS22320 and RLO149_RS22430 | -

Genes: RLO149_RS15385, RLO149_RS10495, RLO149_RS06375, RLO149_RS06320, RLO149_RS10570, RLO149_RS18725, RLO149_RS01830, RLO149_RS07920, RLO149_RS03830, RLO149_RS03320, RLO149_RS01245, RLO149_RS04205, RLO149_RS02185, RLO149_RS22430, RLO149_RS22320, RLO149_RS10630, RLO149_RS22255, RLO149_RS10830, RLO149_RS06535, RLO149_RS04515, RLO149_RS10100, RLO149_RS12320, RLO149_RS06540, RLO149_RS10095, RLO149_RS15830, RLO149_RS06555, RLO149_RS19460, RLO149_RS04505, RLO149_RS10080, RLO149_RS06255, RLO149_RS17045, RLO149_RS09060, RLO149_RS00705, RLO149_RS02885, RLO149_RS14990, RLO149_RS10280, RLO149_RS19600, RLO149_RS19595, RLO149_RS22515, RLO149_RS18915, RLO149_RS19440, RLO149_RS10125, RLO149_RS19445, RLO149_RS10120, RLO149_RS18380, RLO149_RS19425, RLO149_RS18385, RLO149_RS18390, RLO149_RS22185, RLO149_RS12445, RLO149_RS06215, RLO149_RS06160, RLO149_RS05120, RLO149_RS06140, RLO149_RS09685, RLO149_RS18120, RLO149_RS18125, RLO149_RS18130, RLO149_RS18135, RLO149_RS04575